Cardiolipin Biosynthesis CL(18:1(9Z)/18:4(6Z,9Z,12Z,15Z)/22:5(7Z,10Z,13Z,16Z,19Z)/18:4(6Z,9Z,12Z,15Z)) (PW298185)

Organism: Mus musculus
Category: Metabolic
Propagated by homology from PW216812

Summary:
Cardiolipin (CL) is an important component of the inner mitochondrial membrane where it constitutes about 20% of the total lipid composition. It is essential for the optimal function of numerous enzymes that are involved in mitochondrial energy metabolism (Wikipedia). Cardiolipin biosynthesis occurs mainly in the mitochondria, but there also exists an alternative synthesis route for CDP-diacylglycerol that takes place in the endoplasmic reticulum. This second route may supplement this pathway. All membrane-localized enzymes are coloured dark green in the image. First, dihydroxyacetone phosphate (or glycerone phosphate) from glycolysis is used by the cytosolic enzyme glycerol-3-phosphate dehydrogenase [NAD(+)] to synthesize sn-glycerol 3-phosphate. Second, the mitochondrial outer membrane enzyme glycerol-3-phosphate acyltransferase esterifies an acyl-group to the sn-1 position of sn-glycerol 3-phosphate to form 1-acyl-sn-glycerol 3-phosphate (lysophosphatidic acid or LPA). Third, the enzyme 1-acyl-sn-glycerol-3-phosphate acyltransferase converts LPA into phosphatidic acid (PA or 1,2-diacyl-sn-glycerol 3-phosphate) by esterifying an acyl-group to the sn-2 position of the glycerol backbone. PA is then transferred to the inner mitochondrial membrane to continue cardiolipin synthesis. Fourth, magnesium-dependent phosphatidate cytidylyltransferase catalyzes the conversion of PA into CDP-diacylglycerol. Fifth, CDP-diacylglycerol--glycerol-3-phosphate 3-phosphatidyltransferase synthesizes phosphatidylglycerophosphate (PGP). Sixth, phosphatidylglycerophosphatase and protein-tyrosine phosphatase dephosphorylates PGP to form phosphatidylglycerol (PG). Last, cardiolipin synthase catalyzes the synthesis of cardiolipin by transferring a phosphatidyl group from a second CDP-diacylglycerol to PG. It requires a divalent metal cation cofactor.

Reactions among these elements:
1. Dihydroxyacetone phosphate + NADH => Glycerol 3-phosphate + NAD; catalyst: Glycerol-3-phosphate dehydrogenase [NAD(+)], cytoplasmic (Gpd1)
2. Oleoyl-CoA + Glycerol 3-phosphate => Coenzyme A + LysoPA(18:1(9Z)/0:0); catalyst: Glycerol-3-phosphate acyltransferase (Gpam), glycerol-3-phosphate acyltransferase
3. LysoPA(18:1(9Z)/0:0) + Stearidonoyl-CoA => Coenzyme A + PA(18:1(9Z)/18:4(6Z,9Z,12Z,15Z)); catalyst: 1-Acyl-sn-glycerol-3-phosphate acyltransferase epsilon

Proteins:
Glycerol-3-phosphate dehydrogenase [NAD(+)], cytoplasmic (Gpd1, P13707); Glycerol-3-phosphate dehydrogenase [NAD(+)], cytoplasmic (Gpd1, Q5DTS5); 1-Acyl-sn-glycerol-3-phosphate acyltransferase epsilon (Agpat5, Q9D1E8); 1-acyl-sn-glycerol-3-phosphate acyltransferase epsilon (Agpat5, Q8CGN6); Phosphatidate cytidylyltransferase 2 (Cds2, Q99L43); Phosphatidate cytidylyltransferase 2 (Cds2, Q6NSU1); CDP-diacylglycerol--glycerol-3-phosphate 3-phosphatidyltransferase, mitochondrial (Pgs1, Q8BHF7); CDP-diacylglycerol--glycerol-3-phosphate 3-phosphatidyltransferase, mitochondrial (Pgs1, Q8R4R7); Phosphatidylglycerophosphatase and protein-tyrosine phosphatase 1 (Ptpmt1, Q66GT5); Phosphatidylglycerophosphatase and protein-tyrosine phosphatase 1 (Ptpmt1, Q9D622); Glycerol-3-phosphate acyltransferase; Cardiolipin synthase

Genes in the diagram:
Gpam, Crls1

Metabolites:
Coenzyme A; Cytidine monophosphate; Cytidine triphosphate; Dihydroxyacetone phosphate; Glycerol 3-phosphate; Hydrogen Ion; LysoPA(18:1(9Z)/0:0); NAD; NADH; Oleoyl-CoA; PA(18:1(9Z)/18:4(6Z,9Z,12Z,15Z)); PG(16:0/16:0); Phosphate; Pyrophosphate; Stearidonoyl-CoA; Water